Alanine, aspartate and glutamate metabolism in Homo sapiens
Subsystem of MDAMB_231 (SysBioChalmers/EnzymeConstrained_humanModels), a genome-scale metabolic model of Homo sapiens. It holds 26 reactions and 22 genes.

reaction | equation | compartment | EC | gene rule | PMID
HMR_3811 | aspartate + ATP + citrulline => AMP + argininosuccinate + H+ + PPi | cytosol | 6.3.4.5 | ASS1 | 12055339, 518841, 6194510, 650761, 652976, 7776957
HMR_3813 | arginine + fumarate <=> argininosuccinate | cytosol | 4.3.2.1 | ASL or CRCP | 11092456, 12055339
HMR_3822 | 1-pyrroline-5-carboxylate + 2 H2O + NAD+ => glutamate + H+ + NADH | mitochondria | 1.5.1.12 | ALDH4A1 | -
HMR_3802 | AKG + 2 H+ + NADH + NH3 <=> glutamate + H2O + NAD+ | mitochondria | 1.4.1.3 | GLUD1 | 11254391, 3377777
HMR_3804 | AKG + 2 H+ + NADPH + NH3 <=> glutamate + H2O + NADP+ | mitochondria | 1.4.1.3 | GLUD1 | 11254391, 3377777
HMR_3827 | AKG + aspartate <=> glutamate + OAA | mitochondria | 2.6.1.1 | GOT2 | 3207426, 7499788, 7719646
HMR_4109 | AKG + alanine <=> glutamate + pyruvate | mitochondria | 2.6.1.2 | GPT2 | 15663181, 2088925, 454616
HMR_4197 | glutamine + pyruvate => 2-oxoglutaramate + alanine | mitochondria | 2.6.1.15, 2.6.1.63 | AADAT or KYAT3 | 12850267, 1296212, 3003500, 4762917, 4797019, 4822504, 5059882
HMR_4115 | 2-oxoglutaramate + H2O => AKG + H+ + NH3 | mitochondria | 3.5.1.3 | NIT2 | 3003502, 319948, 4436326, 5114531, 894284
HMR_3865 | 3-sulfinoalanine + AKG + H+ => 3-sulfinylpyruvic acid + glutamate | mitochondria | 2.6.1.1, 2.6.1.7 | GOT2 | -
HMR_6780 | AKG + tyrosine => 4-hydroxyphenylpyruvate + glutamate | mitochondria | 2.6.1.5, 2.6.1.57, 2.6.1.1 | GOT2 | -
HMR_3831 | aspartate => fumarate + H+ + NH3 | cytosol | 4.3.1.1 | FH | -
HMR_3870 | GSSG + H+ + NADPH => 2 GSH + NADP+ | mitochondria | 1.8.1.7 | GSR | 10708558, 10781871, 1154381, 12821209, 237922, 3003504, 31912, 4380255, 6170346, 8981046, 9621574
HMR_3873 | 2 ATP + CO2 + H2O + NH3 => 2 ADP + carbamoyl-phosphate + 2 H+ + Pi | mitochondria | 6.3.4.16 | CPS1 | 15897806, 175068, 2893372, 3886433, 4347313, 7248316
HMR_8654 | 2 ATP + HCO3- + NH3 => 2 ADP + carbamoyl-phosphate + H+ + Pi | mitochondria | 6.3.4.16 | CPS1 | -
HMR_3892 | glutamine + H2O => glutamate + H+ + NH3 | mitochondria | 3.5.1.2, 3.5.1.38 | GLS | 11015561, 11130979, 17267261, 6704422
HMR_4118 | GSSG + H+ + NADPH => 2 GSH + NADP+ | cytosol | 1.8.1.7 | GSR | 10708558, 10781871, 1154381, 12821209, 237922, 3003504, 31912, 4380255, 6170346, 8981046, 9621574
HMR_4287 | H2O + NADP+ + succinate semialdehyde => 2 H+ + NADPH + succinate | mitochondria | 1.2.1.16 | LDHA | 4066712, 7814412
HMR_7642 | D-alanine <=> alanine | cytosol | - | PLPBP | -
HMR_4285 | H2O + NAD+ + succinate semialdehyde => 2 H+ + NADH + succinate | mitochondria | 1.2.1.24, 1.2.1.16 | ALDH5A1 | 3190233, 656447, 7616245, 7814412
HMR_3829 | AKG + aspartate <=> glutamate + OAA | cytosol | 2.6.1.1 | GOT1 | 3207426, 7499788, 7719646
HMR_3890 | ATP + glutamate + NH3 => ADP + glutamine + Pi | cytosol | 6.3.1.2 | GLUL | 11080211, 1356223, 14583610, 16213501, 7595668, 8838581, 9053810
HMR_3903 | aspartate + ATP + glutamine + H2O => AMP + asparagine + glutamate + H+ + PPi | cytosol | 6.3.5.4 | ASNS | 4216348
HMR_4690 | glutamate + H+ => 4-aminobutyrate + CO2 | cytosol | 4.1.1.15 | GAD1 | -
HMR_4196 | glutamine + pyruvate => 2-oxoglutaramate + alanine | cytosol | 2.6.1.15, 2.6.1.63 | KYAT1 | 12850267, 1296212, 3003500, 4762917, 4797019, 4822504, 5059882
HMR_4114 | 2-oxoglutaramate + H2O => AKG + H+ + NH3 | cytosol | 3.5.1.3 | NIT2 | 3003502, 319948, 4436326, 5114531, 894284

Genes: GLUD1, ASS1, ASL, CRCP, ALDH4A1, GOT2, GOT1, FH, GSR, CPS1, GLUL, GLS, ASNS, GPT2, NIT2, KYAT1, AADAT, KYAT3, LDHA, GAD1, PLPBP, ALDH5A1